# Microbial metabolism in diverse environments - Polymorphobacter sp. PAMC 29334 (part 1 of 2)
KEGG pathway poq01120
Organism: Polymorphobacter sp. PAMC 29334 (Prokaryotes > Bacteria > Alphaproteobacteria > Polymorphobacter)
Derived from the reference map by orthology, which does not show that the pathway is active here.
Only part of this genome's gene assignments is listed here.
Class: Pathway map

## Pentose phosphate pathway (Pentose phosphate cycle) (module M00004, complete in this genome)
Step 1: beta-D-Glucose 6-phosphate <=> D-Glucono-1,5-lactone 6-phosphate. beta-D-Glucose 6-phosphate + NADP+ <=> D-Glucono-1,5-lactone 6-phosphate + NADPH + H+ (R02736, EC 1.1.1.363, 1.1.1.49). Catalysed by glucose-6-phosphate 1-dehydrogenase: zwf (KZX46_01695), zwf (KZX46_05455). Alternatively: beta-D-Glucose 6-phosphate + NAD+ <=> D-Glucono-1,5-lactone 6-phosphate + NADH + H+ (R10907, EC 1.1.1.363). Catalysed by glucose-6-phosphate 1-dehydrogenase: zwf.
Step 2: D-Glucono-1,5-lactone 6-phosphate <=> 6-Phospho-D-gluconate. D-Glucono-1,5-lactone 6-phosphate + H2O <=> 6-Phospho-D-gluconate (R02035, EC 3.1.1.31). Catalysed by 6-phosphogluconolactonase: KZX46_05070, KZX46_05450.
Step 3: 6-Phospho-D-gluconate <=> D-Ribulose 5-phosphate. 6-Phospho-D-gluconate + NADP+ <=> D-Ribulose 5-phosphate + CO2 + NADPH + H+ (R01528, EC 1.1.1.44). Catalysed by 6-phosphogluconate dehydrogenase: gnd (KZX46_01710), KZX46_06720. Alternatively: 6-Phospho-D-gluconate + NAD+ <=> D-Ribulose 5-phosphate + CO2 + NADH + H+ (R10221, EC 1.1.1.343). Catalysed by 6-phosphogluconate dehydrogenase: gnd, KZX46_06720.
Step 4: D-Ribulose 5-phosphate <=> D-Xylulose 5-phosphate (R01529, EC 5.1.3.1). Catalysed by ribulose-phosphate 3-epimerase: rpe (KZX46_01700), rpe (KZX46_06325).
Step 5: From the product of step 3: D-Ribulose 5-phosphate <=> D-Ribose 5-phosphate. D-Ribose 5-phosphate <=> D-Ribulose 5-phosphate (R01056, EC 5.3.1.6). Catalysed by ribose 5-phosphate isomerase A: rpiA (KZX46_01725); ribose 5-phosphate isomerase B: rpiB (KZX46_16930).
Step 6: D-Ribose 5-phosphate + D-Xylulose 5-phosphate <=> Sedoheptulose 7-phosphate + D-Glyceraldehyde 3-phosphate. Sedoheptulose 7-phosphate + D-Glyceraldehyde 3-phosphate <=> D-Ribose 5-phosphate + D-Xylulose 5-phosphate (R01641, EC 2.2.1.1). Catalysed by transketolase: tkt (KZX46_01690), tkt (KZX46_14415).
Step 7: Sedoheptulose 7-phosphate + D-Glyceraldehyde 3-phosphate <=> D-Erythrose 4-phosphate + D-Fructose 6-phosphate (R08575, EC 2.2.1.2). Catalysed by transaldolase: tal (KZX46_01715), fsa (KZX46_06920).
Step 8: D-Erythrose 4-phosphate + D-Xylulose 5-phosphate <=> D-Fructose 6-phosphate + D-Glyceraldehyde 3-phosphate. D-Fructose 6-phosphate + D-Glyceraldehyde 3-phosphate <=> D-Erythrose 4-phosphate + D-Xylulose 5-phosphate (R01067, EC 2.2.1.1). Catalysed by transketolase: tkt.
Step 9: D-Fructose 6-phosphate <=> alpha-D-Glucose 6-phosphate. alpha-D-Glucose 6-phosphate <=> D-Fructose 6-phosphate (R13199, EC 5.3.1.9). Catalysed by glucose-6-phosphate isomerase: pgi (KZX46_01720), pgi (KZX46_14745).
Step 10: alpha-D-Glucose 6-phosphate <=> beta-D-Glucose 6-phosphate (R02739, EC 5.3.1.9). Catalysed by glucose-6-phosphate isomerase: pgi.

## Entner-Doudoroff pathway, glucose-6P => glyceraldehyde-3P + pyruvate (module M00008, complete in this genome)
Step 1: beta-D-Glucose 6-phosphate <=> D-Glucono-1,5-lactone 6-phosphate. Reaction R02736 (zwf), as in step 1 of module M00004.
Step 2: D-Glucono-1,5-lactone 6-phosphate <=> 6-Phospho-D-gluconate. Reaction R02035 (KZX46_05070, KZX46_05450), as in step 2 of module M00004.
Step 3: 6-Phospho-D-gluconate <=> 2-Dehydro-3-deoxy-6-phospho-D-gluconate. 6-Phospho-D-gluconate <=> 2-Dehydro-3-deoxy-6-phospho-D-gluconate + H2O (R02036, EC 4.2.1.12). Catalysed by phosphogluconate dehydratase: edd (KZX46_05445).
Step 4: 2-Dehydro-3-deoxy-6-phospho-D-gluconate <=> D-Glyceraldehyde 3-phosphate + Pyruvate (R05605, EC 4.1.2.14). Catalysed by 2-dehydro-3-deoxyphosphogluconate aldolase / (4S)-4-hydroxy-2-oxoglutarate aldolase: eda (KZX46_05435).

## CAM (Crassulacean acid metabolism), dark (module M00168, complete in this genome)
Step 1: Phosphoenolpyruvate + CO2 <=> Oxaloacetate. Orthophosphate + Oxaloacetate <=> H2O + Phosphoenolpyruvate + CO2 (R00345, EC 4.1.1.31). Catalysed by phosphoenolpyruvate carboxylase: ppc (KZX46_08515).
Step 2: Oxaloacetate <=> (S)-Malate. (S)-Malate + NAD+ <=> Oxaloacetate + NADH + H+ (R00342, EC 1.1.1.37). Catalysed by malate dehydrogenase: mdh (KZX46_17200).

## CAM (Crassulacean acid metabolism), light (module M00169, complete in this genome)
Step 1: (S)-Malate <=> Pyruvate + CO2. (S)-Malate + NADP+ <=> Pyruvate + CO2 + NADPH + H+ (R00216, EC 1.1.1.40). Catalysed by malate dehydrogenase (oxaloacetate-decarboxylating)(NADP+): KZX46_06550, KZX46_10075.
Step 2: Pyruvate <=> Phosphoenolpyruvate. ATP + Pyruvate + Orthophosphate <=> AMP + Phosphoenolpyruvate + Diphosphate (R00206, EC 2.7.9.1). Catalysed by pyruvate, orthophosphate dikinase: ppdK (KZX46_08780).

## Reductive pentose phosphate cycle (Calvin cycle) (module M00165, partly present)
Step 1: CO2 + D-Ribulose 1,5-bisphosphate <=> 3-Phospho-D-glycerate. Reaction R00024.
Step 2: 3-Phospho-D-glycerate <=> 3-Phospho-D-glyceroyl phosphate. ATP + 3-Phospho-D-glycerate <=> ADP + 3-Phospho-D-glyceroyl phosphate (R01512, EC 2.7.2.3). Catalysed by phosphoglycerate kinase: KZX46_14425.
Step 3: 3-Phospho-D-glyceroyl phosphate <=> D-Glyceraldehyde 3-phosphate. D-Glyceraldehyde 3-phosphate + Orthophosphate + NAD+ <=> 3-Phospho-D-glyceroyl phosphate + NADH + H+ (R01061, EC 1.2.1.12). Catalysed by glyceraldehyde 3-phosphate dehydrogenase (phosphorylating): gap (KZX46_14420).
Step 4: D-Glyceraldehyde 3-phosphate <=> Glycerone phosphate (R01015, EC 5.3.1.1). Catalysed by triosephosphate isomerase (TIM): tpiA (KZX46_01750), tpiA (KZX46_14675).
Step 5: D-Glyceraldehyde 3-phosphate + Glycerone phosphate <=> D-Fructose 1,6-bisphosphate. D-Fructose 1,6-bisphosphate <=> Glycerone phosphate + D-Glyceraldehyde 3-phosphate (R01068, EC 4.1.2.13). Catalysed by fructose-bisphosphate aldolase, class I: KZX46_01735; fructose-bisphosphate aldolase, class I: KZX46_14445.
Step 6: D-Fructose 1,6-bisphosphate <=> D-Fructose 6-phosphate. D-Fructose 1,6-bisphosphate + H2O <=> D-Fructose 6-phosphate + Orthophosphate (R00762, EC 3.1.3.11). Catalysed by fructose-1,6-bisphosphatase II / sedoheptulose-1,7-bisphosphatase: glpX (KZX46_13680).
Step 7: D-Fructose 6-phosphate + D-Glyceraldehyde 3-phosphate <=> D-Erythrose 4-phosphate + D-Xylulose 5-phosphate. Reaction R01067 (tkt), as in step 8 of module M00004.
Step 8: D-Erythrose 4-phosphate + Glycerone phosphate <=> Sedoheptulose 1,7-bisphosphate. Sedoheptulose 1,7-bisphosphate <=> Glycerone phosphate + D-Erythrose 4-phosphate (R01829, EC 4.1.2.13). Catalysed by fructose-bisphosphate aldolase, class I: KZX46_01735; fructose-bisphosphate aldolase, class I: KZX46_14445.
Step 9: From the product of step 7: D-Erythrose 4-phosphate + D-Fructose 6-phosphate <=> Sedoheptulose 7-phosphate + D-Glyceraldehyde 3-phosphate. Reaction R08575 (tal, fsa), as in step 7 of module M00004.
Step 10: From the product of step 8: Sedoheptulose 1,7-bisphosphate <=> Sedoheptulose 7-phosphate. Sedoheptulose 1,7-bisphosphate + H2O <=> Sedoheptulose 7-phosphate + Orthophosphate (R01845, EC 3.1.3.11, 3.1.3.37). Catalysed by fructose-1,6-bisphosphatase II / sedoheptulose-1,7-bisphosphatase: glpX.
Step 11: Sedoheptulose 7-phosphate + D-Glyceraldehyde 3-phosphate <=> D-Ribose 5-phosphate + D-Xylulose 5-phosphate. Reaction R01641 (tkt), as in step 6 of module M00004.
Step 12: D-Ribose 5-phosphate <=> D-Ribulose 5-phosphate. Reaction R01056 (rpiA, rpiB), as in step 5 of module M00004.
Step 13: From the product of step 11: D-Xylulose 5-phosphate <=> D-Ribulose 5-phosphate. Reaction R01529 (rpe), as in step 4 of module M00004.
Step 14: D-Ribulose 5-phosphate <=> D-Ribulose 1,5-bisphosphate. Reaction R01523.

## 3-Hydroxypropionate bi-cycle (module M00376, partly present)
Step 1: Acetyl-CoA <=> Malonyl-CoA. ATP + Acetyl-CoA + HCO3- <=> ADP + Orthophosphate + Malonyl-CoA (R00742, EC 6.4.1.2). Catalysed by acetyl-CoA carboxylase, biotin carboxylase subunit: accC (KZX46_11570); acetyl-CoA carboxylase carboxyl transferase subunit alpha: KZX46_20385; acetyl-CoA carboxylase carboxyl transferase subunit beta: accD (KZX46_04725); acetyl-CoA carboxylase biotin carboxyl carrier protein: accB (KZX46_11575).
Step 2: Malonyl-CoA <=> 3-Oxopropanoate. 3-Oxopropanoate + CoA + NADP+ <=> Malonyl-CoA + NADPH + H+ (R00740, EC 1.2.1.75). Catalysed by malonyl-CoA reductase / 3-hydroxypropionate dehydrogenase (NADP+): KZX46_11630.
Step 3: 3-Oxopropanoate <=> 3-Hydroxypropanoate. 3-Hydroxypropanoate + NADP+ <=> 3-Oxopropanoate + NADPH + H+ (R09289, EC 1.1.1.298). Catalysed by malonyl-CoA reductase / 3-hydroxypropionate dehydrogenase (NADP+): KZX46_11630.
Step 4: 3-Hydroxypropanoate <=> 3-Hydroxypropionyl-CoA. 3-Hydroxypropionyl-CoA + Diphosphate + AMP <=> 3-Hydroxypropanoate + CoA + ATP (R09286, EC 6.2.1.36). Catalysed by acrylyl-CoA reductase (NADPH) / 3-hydroxypropionyl-CoA dehydratase / 3-hydroxypropionyl-CoA synthetase: KZX46_11635.
Step 5: 3-Hydroxypropionyl-CoA <=> Propenoyl-CoA. 3-Hydroxypropionyl-CoA <=> Propenoyl-CoA + H2O (R03045, EC 4.2.1.116, 4.2.1.17). Catalysed by enoyl-CoA hydratase: KZX46_09505; 3-hydroxyacyl-CoA dehydrogenase / enoyl-CoA hydratase / 3-hydroxybutyryl-CoA epimerase: KZX46_11320; acrylyl-CoA reductase (NADPH) / 3-hydroxypropionyl-CoA dehydratase / 3-hydroxypropionyl-CoA synthetase: KZX46_11635.
Step 6: Propenoyl-CoA <=> Propanoyl-CoA. Propanoyl-CoA + NADP+ <=> Propenoyl-CoA + NADPH + H+ (R00919, EC 1.3.1.84). Catalysed by acrylyl-CoA reductase (NADPH) / 3-hydroxypropionyl-CoA dehydratase / 3-hydroxypropionyl-CoA synthetase: KZX46_11635.
Step 7: Propanoyl-CoA <=> (S)-Methylmalonyl-CoA. ATP + Propanoyl-CoA + HCO3- <=> ADP + Orthophosphate + (S)-Methylmalonyl-CoA (R01859, EC 6.4.1.3). Catalysed by propionyl-CoA carboxylase alpha subunit: KZX46_13485; propionyl-CoA carboxylase beta subunit: KZX46_13495.
Step 8: (S)-Methylmalonyl-CoA <=> (R)-Methylmalonyl-CoA. (R)-Methylmalonyl-CoA <=> (S)-Methylmalonyl-CoA (R02765, EC 5.1.99.1). Catalysed by methylmalonyl-CoA/ethylmalonyl-CoA epimerase: mce (KZX46_15165).
Step 9: (R)-Methylmalonyl-CoA <=> Succinyl-CoA (R00833, EC 5.4.99.2). Catalysed by methylmalonyl-CoA mutase: scpA (KZX46_10020).
Step 10: Succinyl-CoA <=> Succinate. Reaction R00406.
Step 11: Succinate <=> Fumarate. Quinone + Succinate <=> Hydroquinone + Fumarate (R02164, EC 1.3.5.1). Catalysed by succinate dehydrogenase flavoprotein subunit: sdhA (KZX46_06540), sdhA (KZX46_17240); succinate dehydrogenase iron-sulfur subunit: KZX46_06545, KZX46_17225; succinate dehydrogenase cytochrome b subunit: sdhC (KZX46_06530), sdhC (KZX46_17250); succinate dehydrogenase membrane anchor subunit: sdhD (KZX46_06535), sdhD (KZX46_17245).
Step 12: Fumarate <=> (S)-Malate. (S)-Malate <=> Fumarate + H2O (R01082, EC 4.2.1.2). Catalysed by fumarate hydratase, class II: fumC (KZX46_19215).
Step 13: (S)-Malate <=> L-Malyl-CoA. Reaction R00406.
Step 14: L-Malyl-CoA <=> Acetyl-CoA + Glyoxylate. Reaction R00473.
Step 15: From the product of step 6: Propanoyl-CoA <=> L-erythro-3-Methylmalyl-CoA. Reaction R00934.
Step 16: L-erythro-3-Methylmalyl-CoA <=> 2-Methylfumaryl-CoA. Reaction R05076.
Step 17: 2-Methylfumaryl-CoA <=> 3-Methylfumaryl-CoA. Reaction R09283.
Step 18: 3-Methylfumaryl-CoA <=> (3S)-Citramalyl-CoA. Reaction R09282.
Step 19: (3S)-Citramalyl-CoA <=> Acetyl-CoA + Pyruvate. Reaction R00237.

## Reductive citrate cycle (Arnon-Buchanan cycle) (module M00173, partly present)
Step 1: Acetyl-CoA <=> Pyruvate. 2 Reduced ferredoxin + Acetyl-CoA + CO2 + 2 H+ <=> 2 Oxidized ferredoxin + Pyruvate + CoA (R01196, EC 1.2.7.11). Catalysed by 2-oxoglutarate/2-oxoacid ferredoxin oxidoreductase subunit alpha: KZX46_18310; 2-oxoglutarate/2-oxoacid ferredoxin oxidoreductase subunit beta: KZX46_18305.
Step 2: Pyruvate <=> Phosphoenolpyruvate. Reaction R00206 (ppdK), as in step 2 of module M00169.
Step 3: Phosphoenolpyruvate <=> Oxaloacetate. Reaction R00345 (ppc), as in step 1 of module M00168.
Step 4: Oxaloacetate <=> (S)-Malate. Reaction R00342 (mdh), as in step 2 of module M00168.
Step 5: (S)-Malate <=> Fumarate. Reaction R01082 (fumC), as in step 12 of module M00376.
Step 6: Fumarate <=> Succinate. Reaction R02164 (sdhA, KZX46_06545, KZX46_17225, sdhC, sdhD), as in step 11 of module M00376.
Step 7: Succinate <=> Succinyl-CoA. ATP + Succinate + CoA <=> ADP + Orthophosphate + Succinyl-CoA (R00405, EC 6.2.1.5). Catalysed by succinyl-CoA synthetase alpha subunit: sucD (KZX46_17185); succinyl-CoA synthetase beta subunit: sucC (KZX46_17190).
Step 8: Succinyl-CoA <=> 2-Oxoglutarate. 2 Reduced ferredoxin + Succinyl-CoA + CO2 + 2 H+ <=> 2 Oxidized ferredoxin + 2-Oxoglutarate + CoA (R01197, EC 1.2.7.11, 1.2.7.3). Catalysed by 2-oxoglutarate/2-oxoacid ferredoxin oxidoreductase subunit alpha: KZX46_18310; 2-oxoglutarate/2-oxoacid ferredoxin oxidoreductase subunit beta: KZX46_18305.
Step 9: 2-Oxoglutarate <=> Isocitrate. Isocitrate + NADP+ <=> 2-Oxoglutarate + CO2 + NADPH + H+ (R00267, EC 1.1.1.42). Catalysed by isocitrate dehydrogenase: KZX46_16070.
Step 10: Isocitrate <=> cis-Aconitate. Isocitrate <=> cis-Aconitate + H2O (R01900, EC 4.2.1.3). Catalysed by aconitate hydratase: acnA (KZX46_19395).
Step 11: cis-Aconitate <=> Citrate. Citrate <=> cis-Aconitate + H2O (R01325, EC 4.2.1.3). Catalysed by aconitate hydratase: acnA.
Step 12: Citrate <=> (3S)-Citryl-CoA. Reaction R01322.
Step 13: (3S)-Citryl-CoA <=> Oxaloacetate + Acetyl-CoA. Reaction R00354.

## Galacturonate degradation, bacteria, galacturonate => pyruvate + glyceraldehyde-3P (module M00631, partly present)
Step 1: D-Galacturonate <=> D-Tagaturonate (R01983, EC 5.3.1.12). Catalysed by glucuronate isomerase: uxaC (KZX46_13740).
Step 2: D-Tagaturonate <=> D-Altronate. Reaction R02555.
Step 3: D-Altronate <=> 2-Dehydro-3-deoxy-D-gluconate. Reaction R01540.
Step 4: 2-Dehydro-3-deoxy-D-gluconate <=> 2-Dehydro-3-deoxy-6-phospho-D-gluconate. ATP + 2-Dehydro-3-deoxy-D-gluconate <=> ADP + 2-Dehydro-3-deoxy-6-phospho-D-gluconate (R01541, EC 2.7.1.45). Catalysed by 2-dehydro-3-deoxygluconokinase: KZX46_13725.
Step 5: 2-Dehydro-3-deoxy-6-phospho-D-gluconate <=> Pyruvate + D-Glyceraldehyde 3-phosphate. Reaction R05605 (eda), as in step 4 of module M00008.

## Dimethylsulfoniopropionate (DMSP) degradation, demethylation pathway, DMSP => methanethiol (module M00990, partly present)
Step 1: S,S-Dimethyl-beta-propiothetin <=> 3-(Methylthio)propanoate. Reaction R10333.
Step 2: 3-(Methylthio)propanoate <=> 3-(Methylthio)propanoyl-CoA. ATP + 3-(Methylthio)propanoate + CoA <=> AMP + Diphosphate + 3-(Methylthio)propanoyl-CoA (R10820, EC 6.2.1.44). Catalysed by 3-(methylthio)propionyl---CoA ligase: KZX46_16045.
Step 3: 3-(Methylthio)propanoyl-CoA <=> 3-(Methylthio)acryloyl-CoA. 3-(Methylthio)propanoyl-CoA + Acceptor <=> 3-(Methylthio)acryloyl-CoA + Reduced acceptor (R11130, EC 1.3.99.41). Catalysed by 3-(methylsulfanyl)propanoyl-CoA dehydrogenase: KZX46_07555, KZX46_11310.
Step 4: 3-(Methylthio)acryloyl-CoA <=> Methanethiol + Acetaldehyde. Reaction R10936.

## Further reactions
* Crotonoyl-CoA <=> (S)-3-Hydroxybutanoyl-CoA. (S)-3-Hydroxybutanoyl-CoA <=> Crotonoyl-CoA + H2O (R03026, EC 4.2.1.17). Catalysed by enoyl-CoA hydratase: KZX46_09505; 3-hydroxyacyl-CoA dehydrogenase / enoyl-CoA hydratase / 3-hydroxybutyryl-CoA epimerase: KZX46_11320.
* (S)-3-Hydroxybutanoyl-CoA <=> Acetoacetyl-CoA. (S)-3-Hydroxybutanoyl-CoA + NAD+ <=> Acetoacetyl-CoA + NADH + H+ (R01975, EC 1.1.1.35). Catalysed by 3-hydroxyacyl-CoA dehydrogenase / enoyl-CoA hydratase / 3-hydroxybutyryl-CoA epimerase: KZX46_11320.
* Acetoacetyl-CoA <=> Acetyl-CoA. 2 Acetyl-CoA <=> CoA + Acetoacetyl-CoA (R00238, EC 2.3.1.9). Catalysed by acetyl-CoA C-acetyltransferase: KZX46_04050, KZX46_04230, KZX46_08015, KZX46_08045, KZX46_09345, KZX46_11315, KZX46_15030, KZX46_19010.
* Acetoacetyl-CoA <=> (R)-3-Hydroxybutanoyl-CoA. (R)-3-Hydroxybutanoyl-CoA + NADP+ <=> Acetoacetyl-CoA + NADPH + H+ (R01977, EC 1.1.1.36). Catalysed by acetoacetyl-CoA reductase: phbB (KZX46_07750).
* (2S)-Ethylmalonyl-CoA <=> (2R)-Ethylmalonyl-CoA (R09979, EC 5.1.99.1). Catalysed by methylmalonyl-CoA/ethylmalonyl-CoA epimerase: mce.
* Oxaloacetate + Acetyl-CoA <=> Citrate. Citrate + CoA <=> Acetyl-CoA + H2O + Oxaloacetate (R00351, EC 2.3.3.1). Catalysed by citrate synthase: KZX46_14590.
* Isocitrate <=> Oxalosuccinate. Isocitrate + NADP+ <=> Oxalosuccinate + NADPH + H+ (R01899, EC 1.1.1.42). Catalysed by isocitrate dehydrogenase: KZX46_16070.
* Oxalosuccinate <=> 2-Oxoglutarate. Oxalosuccinate <=> 2-Oxoglutarate + CO2 (R00268, EC 1.1.1.42). Catalysed by isocitrate dehydrogenase: KZX46_16070.
* 2-Oxoglutarate <=> L-Glutamate. L-Glutamate + NADP+ + H2O <=> 2-Oxoglutarate + Ammonia + NADPH + H+ (R00248, EC 1.4.1.13). Catalysed by glutamate synthase (NADPH) large chain: gltB (KZX46_12345); glutamate synthase (NADPH) small chain: KZX46_12325.
* 5-Oxopentanoate <=> Glutarate. 5-Oxopentanoate + NAD+ + H2O <=> Glutarate + NADH + H+ (R02401, EC 1.2.1.20). Catalysed by succinate-semialdehyde dehydrogenase / glutarate-semialdehyde dehydrogenase: KZX46_01350.
* Glutarate <=> Glutaryl-CoA. Glutarate + Succinyl-CoA <=> Glutaryl-CoA + Succinate (R13035, EC 2.8.3.-). Catalysed by glutaryl-CoA transferase: KZX46_04410.
* Glutaryl-CoA <=> Crotonoyl-CoA. Glutaryl-CoA + Electron-transferring flavoprotein <=> Crotonoyl-CoA + Reduced electron-transferring flavoprotein + CO2 (R02488, EC 1.3.8.6). Catalysed by glutaryl-CoA dehydrogenase: KZX46_04870.
* Glycine <=> L-Serine. 5,10-Methylenetetrahydrofolate + Glycine + H2O <=> Tetrahydrofolate + L-Serine (R00945, EC 2.1.2.1). Catalysed by glycine hydroxymethyltransferase: KZX46_16925.
* Hydroxypyruvate <=> D-Glycerate. D-Glycerate + NAD+ <=> Hydroxypyruvate + NADH + H+ (R01388, EC 1.1.1.26, 1.1.1.81). Catalysed by glyoxylate reductase: KZX46_08605; glyoxylate/hydroxypyruvate reductase: KZX46_15505.
* 2-Phospho-D-glycerate <=> Phosphoenolpyruvate. 2-Phospho-D-glycerate <=> Phosphoenolpyruvate + H2O (R00658, EC 4.2.1.11). Catalysed by enolase 1/2/3: eno (KZX46_15820).
* 5-Carboxy-2-pentenoyl-CoA <=> (3S)-3-Hydroxyadipyl-CoA. 5-Carboxy-2-pentenoyl-CoA + H2O <=> (3S)-3-Hydroxyadipyl-CoA (R06942, EC 4.2.1.17). Catalysed by enoyl-CoA hydratase: KZX46_09505; 3-hydroxyacyl-CoA dehydrogenase / enoyl-CoA hydratase / 3-hydroxybutyryl-CoA epimerase: KZX46_11320.
* (3S)-3-Hydroxyadipyl-CoA <=> 3-Oxoadipyl-CoA. (3S)-3-Hydroxyadipyl-CoA + NAD+ <=> 3-Oxoadipyl-CoA + NADH + H+ (R06941, EC 1.1.1.35). Catalysed by 3-hydroxyacyl-CoA dehydrogenase / enoyl-CoA hydratase / 3-hydroxybutyryl-CoA epimerase: KZX46_11320.
* Acetate <=> Acetyl phosphate. ATP + Acetate <=> ADP + Acetyl phosphate (R00315, EC 2.7.2.1). Catalysed by acetate kinase: KZX46_01705.
* Acetate <=> Acetyl-CoA. ATP + Acetate + CoA <=> AMP + Diphosphate + Acetyl-CoA (R00235, EC 6.2.1.1). Catalysed by acetyl-CoA synthetase: acs (KZX46_04560).
* Formate + Tetrahydrofolate <=> 10-Formyltetrahydrofolate. Tetrahydrofolate + Formate + ATP <=> ADP + Orthophosphate + 10-Formyltetrahydrofolate (R00943, EC 6.3.4.3). Catalysed by formate--tetrahydrofolate ligase: KZX46_10265.
* 10-Formyltetrahydrofolate <=> 5,10-Methenyltetrahydrofolate. 5,10-Methenyltetrahydrofolate + H2O <=> 10-Formyltetrahydrofolate + H+ (R01655, EC 3.5.4.9). Catalysed by methylenetetrahydrofolate dehydrogenase (NADP+) / methenyltetrahydrofolate cyclohydrolase: folD (KZX46_04840).
* 5,10-Methenyltetrahydrofolate <=> 5,10-Methylenetetrahydrofolate. 5,10-Methylenetetrahydrofolate + NADP+ <=> 5,10-Methenyltetrahydrofolate + NADPH (R01220, EC 1.5.1.5). Catalysed by methylenetetrahydrofolate dehydrogenase (NADP+) / methenyltetrahydrofolate cyclohydrolase: folD.
* 5,10-Methylenetetrahydrofolate <=> 5-Methyltetrahydrofolate. 5-Methyltetrahydrofolate + NAD+ <=> 5,10-Methylenetetrahydrofolate + NADH + H+ (R07168, EC 1.5.1.54). Catalysed by methylenetetrahydrofolate reductase (NADH): metF (KZX46_15445).
* Maleamate <=> Maleic acid. Maleic acid + Ammonia <=> Maleamate + H2O (R03540, EC 3.5.1.107). Catalysed by maleamate amidohydrolase: KZX46_13160, KZX46_14015.
* Maleic acid <=> Fumarate (R01087, EC 5.2.1.1). Catalysed by maleate isomerase: KZX46_10835, KZX46_14040.
* (2R)-3-Sulfolactate <=> 3-Sulfopyruvate. (2R)-3-Sulfolactate + NAD+ <=> 3-Sulfopyruvate + NADH + H+ (R07136, EC 1.1.1.37). Catalysed by malate dehydrogenase: mdh.
* L-Aspartate <=> 4-Phospho-L-aspartate. ATP + L-Aspartate <=> ADP + 4-Phospho-L-aspartate (R00480, EC 2.7.2.4). Catalysed by aspartate kinase: KZX46_03855.
* 4-Phospho-L-aspartate <=> L-Aspartate 4-semialdehyde. L-Aspartate 4-semialdehyde + Orthophosphate + NADP+ <=> 4-Phospho-L-aspartate + NADPH + H+ (R02291, EC 1.2.1.11). Catalysed by aspartate-semialdehyde dehydrogenase: KZX46_09400.
* 2-Hydroxy-5-carboxymethylmuconate semialdehyde <=> 5-Carboxymethyl-2-hydroxymuconate. 2-Hydroxy-5-carboxymethylmuconate semialdehyde + NAD+ + H2O <=> 5-Carboxymethyl-2-hydroxymuconate + NADH + H+ (R04418, EC 1.1.1.312). Catalysed by 2-hydroxy-4-carboxymuconate semialdehyde hemiacetal dehydrogenase: KZX46_07325.
* Oxaloacetate <=> Phosphoenolpyruvate. ATP + Oxaloacetate <=> ADP + Phosphoenolpyruvate + CO2 (R00341, EC 4.1.1.49). Catalysed by phosphoenolpyruvate carboxykinase (ATP): KZX46_07515.
* Sulfate <=> Adenylyl sulfate. ATP + Sulfate <=> Diphosphate + Adenylyl sulfate (R00529, EC 2.7.7.4). Catalysed by bifunctional enzyme CysN/CysC: cysN (KZX46_08495); sulfate adenylyltransferase subunit 2: cysD (KZX46_08490).
* Adenylyl sulfate <=> 3'-Phosphoadenylyl sulfate. ATP + Adenylyl sulfate <=> ADP + 3'-Phosphoadenylyl sulfate (R00509, EC 2.7.1.25). Catalysed by bifunctional enzyme CysN/CysC: cysN.
* (Z)-But-2-ene-1,2,3-tricarboxylate <=> (2S,3R)-3-Hydroxybutane-1,2,3-tricarboxylate. (2S,3R)-3-Hydroxybutane-1,2,3-tricarboxylate <=> (Z)-But-2-ene-1,2,3-tricarboxylate + H2O (R04425, EC 4.2.1.99). Catalysed by aconitate hydratase A / 2-methylisocitrate dehydratase: acnA.
* Acetaldehyde <=> Acetate. Acetaldehyde + NAD+ + H2O <=> Acetate + NADH + H+ (R00710, EC 1.2.1.3). Catalysed by aldehyde dehydrogenase (NAD+): KZX46_19200.
* Acetate <=> Acetyl-CoA. ATP + Acetate + CoA <=> ADP + Acetyl-CoA + Orthophosphate (R00229, EC 6.2.1.13). Catalysed by acetate---CoA ligase (ADP-forming): KZX46_07650.
* Glycolate <=> Glyoxylate. Glycolate + NADP+ <=> Glyoxylate + NADPH + H+ (R00465, EC 1.1.1.79). Catalysed by glyoxylate/hydroxypyruvate reductase: KZX46_15505.
* Glycolate <=> Glyoxylate. Glycolate + Oxygen <=> Glyoxylate + Hydrogen peroxide (R00475, EC 1.1.3.15). Catalysed by glycolate dehydrogenase FAD-linked subunit: KZX46_19585; glycolate dehydrogenase FAD-binding subunit: KZX46_19590; glycolate dehydrogenase iron-sulfur subunit: glcF (KZX46_19595).
